One subsystem of AGORA2 Ureaplasma urealyticum 2608, a genome-scale metabolic model of Ureaplasma urealyticum 2608, version 2.01: 4 reactions.

reaction | equation | compartment | EC | gene rule | PMID
L-leucine:NAD+ oxidoreductase(deaminating) | Water + L-leucine + Nicotinamide adenine dinucleotide <-> 4-methyl-2-oxopentanoate + proton + Nicotinamide adenine dinucleotide - reduced + Ammonium | cytosol | 1.4.1.9 | - | -
2-oxoisovalerate dehydrogenase (acylating; 4-methyl-2-oxopentaoate) | 4-methyl-2-oxopentanoate + Coenzyme A + Nicotinamide adenine dinucleotide <-> Carbon dioxide + Isovaleryl-CoA + Nicotinamide adenine dinucleotide - reduced | cytosol | 1.2.1.25 | - | -
ile-L[c]:nad[c]+ oxidoreductase(deaminating) | Water + L-isoleucine + Nicotinamide adenine dinucleotide <-> 3-methyl-2-oxopentanoate + proton + Nicotinamide adenine dinucleotide - reduced + Ammonium | cytosol | 1.4.1.9 | - | -
2-oxoisovalerate dehydrogenase (acylating; 3-methyl-2-oxopentanoate) | 3-methyl-2-oxopentanoate + Coenzyme A + Nicotinamide adenine dinucleotide -> 2-methylbutanoyl-CoA(4-) + Carbon dioxide + Nicotinamide adenine dinucleotide - reduced | cytosol | 1.2.1.25 | - | -

Subsystem: Valine, leucine, and isoleucine metabolism